# Cardiolipin Biosynthesis CL(i-15:0/i-16:0/a-17:0/a-21:0) (PW545629)

Organism: Mus musculus
Category: Metabolic
Propagated by homology from PW465795

## Description
Cardiolipin (CL) is an important component of the inner mitochondrial membrane where it constitutes about 20% of the total lipid composition. It is essential for the optimal function of numerous enzymes that are involved in mitochondrial energy metabolism (Wikipedia). Cardiolipin biosynthesis occurs mainly in the mitochondria, but there also exists an alternative synthesis route for CDP-diacylglycerol that takes place in the endoplasmic reticulum. This second route may supplement this pathway. All membrane-localized enzymes are coloured dark green in the image. First, dihydroxyacetone phosphate (or glycerone phosphate) from glycolysis is used by the cytosolic enzyme glycerol-3-phosphate dehydrogenase [NAD(+)] to synthesize sn-glycerol 3-phosphate. Second, the mitochondrial outer membrane enzyme glycerol-3-phosphate acyltransferase esterifies an acyl-group to the sn-1 position of sn-glycerol 3-phosphate to form 1-acyl-sn-glycerol 3-phosphate (lysophosphatidic acid or LPA). Third, the enzyme 1-acyl-sn-glycerol-3-phosphate acyltransferase converts LPA into phosphatidic acid (PA or 1,2-diacyl-sn-glycerol 3-phosphate) by esterifying an acyl-group to the sn-2 position of the glycerol backbone. PA is then transferred to the inner mitochondrial membrane to continue cardiolipin synthesis. Fourth, magnesium-dependent phosphatidate cytidylyltransferase catalyzes the conversion of PA into CDP-diacylglycerol. Fifth, CDP-diacylglycerol--glycerol-3-phosphate 3-phosphatidyltransferase synthesizes phosphatidylglycerophosphate (PGP). Sixth, phosphatidylglycerophosphatase and protein-tyrosine phosphatase dephosphorylates PGP to form phosphatidylglycerol (PG). Last, cardiolipin synthase catalyzes the synthesis of cardiolipin by transferring a phosphatidyl group from a second CDP-diacylglycerol to PG. It requires a divalent metal cation cofactor.

## Reactions among these elements
1. Dihydroxyacetone phosphate + NADH => Glycerol 3-phosphate + NAD; catalysed by Glycerol-3-phosphate dehydrogenase [NAD(+)], cytoplasmic (Gpd1)
2. Isopentadecanoyl-CoA + Glycerol 3-phosphate => Coenzyme A + LysoPA(i-15:0/0:0); catalysed by Glycerol-3-phosphate acyltransferase

## Proteins
Glycerol-3-phosphate dehydrogenase [NAD(+)], cytoplasmic (Gpd1, P13707); Glycerol-3-phosphate dehydrogenase [NAD(+)], cytoplasmic (Gpd1, Q5DTS5); 1-Acyl-sn-glycerol-3-phosphate acyltransferase epsilon (Agpat5, Q9D1E8); 1-acyl-sn-glycerol-3-phosphate acyltransferase epsilon (Agpat5, Q8CGN6); Phosphatidate cytidylyltransferase 2 (Cds2, Q99L43); Phosphatidate cytidylyltransferase 2 (Cds2, Q6NSU1); CDP-diacylglycerol--glycerol-3-phosphate 3-phosphatidyltransferase, mitochondrial (Pgs1, Q8BHF7); CDP-diacylglycerol--glycerol-3-phosphate 3-phosphatidyltransferase, mitochondrial (Pgs1, Q8R4R7); Phosphatidylglycerophosphatase and protein-tyrosine phosphatase 1 (Ptpmt1, Q66GT5); Phosphatidylglycerophosphatase and protein-tyrosine phosphatase 1 (Ptpmt1, Q9D622); Glycerol-3-phosphate acyltransferase; Cardiolipin synthase

## Genes in the diagram
Gpam, Crls1

## Metabolites
CDP-DG(a-17:0/a-21:0); CDP-DG(i-15:0/i-16:0); Coenzyme A; Cytidine monophosphate; Cytidine triphosphate; Dihydroxyacetone phosphate; Glycerol 3-phosphate; Hydrogen Ion; Isohexadecanoyl-CoA; Isopentadecanoyl-CoA; LysoPA(i-15:0/0:0); NAD; NADH; PG(16:0/16:0); Phosphate; Pyrophosphate; Water